One subsystem of NT5014 (franciscozorrilla/melanie_screen_GEMs), a genome-scale metabolic model of an organism or community that the file does not name: 4 reactions and 3 genes.
The model file names no subsystems; reactions are grouped by the subsystem or pathway that their identifiers have in BiGG, VMH, KEGG or MetaCyc, so a group may be only a fragment of its pathway.

- DCMP + H+ + H2O <=> DUMP + Ammonium in the cytosol. DCMP deaminase (EC 3.5.4.12), encoded by NZ_DS499577_1_16.
- CTP + H+ + H2O => Ammonium + UTP in the cytosol. DCTP deaminase (EC 3.5.4.13), no gene assigned.
- Cytidine + ITP => CMP + H+ + IDP in the cytosol. ITP:cytidine 5'-phosphotransferase (EC 2.7.1.48), encoded by NZ_DS499577_1_383.
- ITP + Uridine => H+ + IDP + UMP in the cytosol. Uridine kinase (ITP:Uridine) (EC 2.7.1.48), encoded by NZ_DS499577_1_383 or NZ_DS499579_1_496.

Subsystem: Pyrimidine metabolism